Pentose phosphate pathway in Bacillus cereus AH1273
Subsystem of AGORA2 Bacillus cereus AH1273, a genome-scale metabolic model of Bacillus cereus AH1273, version 2.01. It holds 22 reactions and 21 genes.

1. Deoxyribokinase (DRBK), EC 2.7.1.15
   ATP + 2-deoxy-D-ribose → 2-deoxy-D-ribose 5-phosphate(2-) + ADP + H+  (cytosol)
   Genes: BCERE0030_RS02980

2. 2-Deoxy-D-ribose-5-phosphate acetaldehyde-lyase (DRPAr), EC 4.1.2.4
   2-deoxy-D-ribose 5-phosphate(2-) ⇌ Acetaldehyde + Glyceraldehyde 3-phosphate  (cytosol)
   Genes: BCERE0030_RS09030

3. Transaldolase (TALA), EC 2.2.1.2
   Glyceraldehyde 3-phosphate + Sedoheptulose 7-phosphate ⇌ D-Erythrose 4-phosphate + D-Fructose 6-phosphate  (cytosol)
   Genes: BCERE0030_RS03005 or BCERE0030_RS15635

4. Sedoheptulose 1,7-bisphosphate D-glyceraldehyde-3-phosphate-lyase (FBA3), EC 4.1.2.13
   Sedoheptulose 1,7-bisphosphate ⇌ Dihydroxyacetone phosphate + D-Erythrose 4-phosphate  (cytosol)
   Genes: BCERE0030_RS25050

5. Transketolase (TKT2), EC 2.2.1.1
   D-Erythrose 4-phosphate + D-xylulose 5-phosphate(2-) ⇌ D-Fructose 6-phosphate + Glyceraldehyde 3-phosphate  (cytosol)
   Genes: BCERE0030_RS16890

6. Transketolase (TKT1), EC 2.2.1.1
   alpha-D-Ribose 5-phosphate + D-xylulose 5-phosphate(2-) ⇌ Glyceraldehyde 3-phosphate + Sedoheptulose 7-phosphate  (cytosol)
   Genes: BCERE0030_RS16890

7. ATPSedoheptulose 7-phosphate 1-phosphotransferase (PFK_3), EC 2.7.1.11
   ATP + Sedoheptulose 7-phosphate → ADP + H+ + Sedoheptulose 1,7-bisphosphate  (cytosol)
   Genes: BCERE0030_RS21705

8. 2-Deoxy-D-Ribose 1-Phosphate 1, 5-Phosphomutase Ec:5.4.2.7 (r0570)
   2-Deoxy-D-ribose 1-phosphate ⇌ 2-deoxy-D-ribose 5-phosphate(2-)  (cytosol)
   Genes: BCERE0030_RS18995

9. beta-D-Glucose-6-phosphateNADP+ 1-oxoreductase (G6PBDH), EC 1.1.1.49
   beta-D-glucose 6-phosphate + NADP+ ⇌ 6-phospho-D-glucono-1,5-lactone + H+ + NADPH  (cytosol)
   Genes: BCERE0030_RS15625

10. 6-Phosphogluconolactonase (PGL), EC 3.1.1.31
   6-phospho-D-glucono-1,5-lactone + H2O → 6-Phospho-D-gluconate + H+  (cytosol)
   Genes: BCERE0030_RS15495

11. Phosphogluconate Dehydrogenase (GND), EC 1.1.1.351, 1.1.1.44
   6-Phospho-D-gluconate + NADP+ → CO2 + NADPH + D-ribulose 5-phosphate(2-)  (cytosol)
   Genes: BCERE0030_RS15630 or BCERE0030_RS10745

12. Ribulose 5-Phosphate 3-Epimerase (RPE), EC 5.1.3.1
   D-ribulose 5-phosphate(2-) ⇌ D-xylulose 5-phosphate(2-)  (cytosol)
   Genes: BCERE0030_RS17815

13. Ribose-5-Phosphate Isomerase (RPI), EC 5.3.1.6
   alpha-D-Ribose 5-phosphate ⇌ D-ribulose 5-phosphate(2-)  (cytosol)
   Genes: BCERE0030_RS13110 or BCERE0030_RS24970

14. phosphogluconate dehydrogenase, NAD-dependent (GND2)
   6-Phospho-D-gluconate + NAD+ → CO2 + NADH + D-ribulose 5-phosphate(2-)  (cytosol)
   Genes: BCERE0030_RS15630 or BCERE0030_RS10745

15. glucose 6-phosphate dehydrogenase (G6PDH2)
   D-Glucose 6-phosphate + NADP+ → 6-phospho-D-glucono-1,5-lactone + H+ + NADPH  (cytosol)
   Genes: BCERE0030_RS15625

16. beta-D-Glucose:NAD+ 1-oxoreductase (GNOX), EC 1.1.1.47
   beta D-glucose + NAD+ ⇌ Gluconolactone + H+ + NADH  (cytosol)
   Genes: BCERE0030_RS22195 or BCERE0030_RS18525

17. D-Glucono-1,5-lactone lactonohydrolase (G15LACH), EC 3.1.1.17
   Gluconolactone + H2O ⇌ D-gluconate + H+  (cytosol)
   Genes: BCERE0030_RS12140

18. gluconokinase (GNK), EC 2.7.1.12
   ATP + D-gluconate → 6-Phospho-D-gluconate + ADP + H+  (cytosol)
   Genes: BCERE0030_RS15490 or BCERE0030_RS10735

19. beta-D-Glucose:NADP+ 1-oxoreductase (GNOXy), EC 1.1.1.47
   beta D-glucose + NADP+ ⇌ Gluconolactone + H+ + NADPH  (cytosol)
   Genes: BCERE0030_RS22195 or BCERE0030_RS18525

20. Phosphopentomutase (PPM), EC 5.4.2.-, 5.4.2.2, 5.4.2.7
   alpha-D-Ribose 1-phosphate ⇌ alpha-D-Ribose 5-phosphate  (cytosol)
   Genes: BCERE0030_RS18995

21. Phosphoribosylpyrophosphate Synthetase (PRPPS), EC 2.7.6.1
   ATP + alpha-D-Ribose 5-phosphate ⇌ AMP + H+ + 5-Phospho-alpha-D-ribose 1-diphosphate  (cytosol)
   Genes: BCERE0030_RS00260

22. Ribokinase (RBK), EC 2.7.1.15
   ATP + D-ribose → ADP + H+ + alpha-D-Ribose 5-phosphate  (cytosol)
   Genes: BCERE0030_RS02980

Genes: BCERE0030_RS02980, BCERE0030_RS09030, BCERE0030_RS25050, BCERE0030_RS12140, BCERE0030_RS15625, BCERE0030_RS15630, BCERE0030_RS10745, BCERE0030_RS15490, BCERE0030_RS10735, BCERE0030_RS22195, BCERE0030_RS18525, BCERE0030_RS21705, BCERE0030_RS15495, BCERE0030_RS18995, BCERE0030_RS00260, BCERE0030_RS17815, BCERE0030_RS13110, BCERE0030_RS24970, BCERE0030_RS03005, BCERE0030_RS15635, BCERE0030_RS16890